One subsystem of Lactobacillus delbrueckii subsp. delbrueckii strain NBRC 3202 (Tjmoutinho/Lactobacillus), a genome-scale metabolic model of Lactobacillus delbrueckii subsp. delbrueckii: 11 reactions and 11 genes.
The model file names no subsystems; reactions are grouped by the subsystem or pathway that their identifiers have in BiGG, VMH, KEGG or MetaCyc, so a group may be only a fragment of its pathway.

reaction | equation | compartment | EC | gene rule | PMID
ATP:D-ribose 5-phosphotransferase | ATP + D-Ribose <=> ADP + H+ + ribose-5-phosphate | cytosol | 2.7.1.15 | 83684_._12_._peg_._550 | -
ATP:D-ribose-5-phosphate diphosphotransferase | ATP + ribose-5-phosphate <=> AMP + H+ + PRPP | cytosol | 2.7.6.1 | 83684_._12_._peg_._20 or 83684_._12_._peg_._453 | -
D-Ribose 1,5-phosphomutase | Ribose 1-phosphate <=> ribose-5-phosphate | cytosol | 5.4.2.2, 5.4.2.7 | 83684_._12_._peg_._1367 | -
ATP:(R)-glycerate 2-phosphotransferase | ATP + Glycerate <=> ADP + H+ + 2-Phospho-D-glycerate | cytosol | 2.7.1.-, 2.7.1.165, 2.7.1.31 | 83684_._12_._peg_._1424 | -
Deoxyribokinase | ADP + H+ + deoxyribose-5-phosphate <=> ATP + Thyminose | cytosol | 2.7.1.15 | 83684_._12_._peg_._550 | -
beta-D-Glucose-6-phosphate:NADP+ 1-oxoreductase | NADP + beta-D-Glucose 6-phosphate <=> NADPH + H+ + 6-phospho-D-glucono-1-5-lactone | cytosol | 1.1.1.49 | 83684_._12_._peg_._680 | -
6-Phospho-D-glucono-1,5-lactone lactonohydrolase | H2O + 6-phospho-D-glucono-1-5-lactone => H+ + 6-Phospho-D-gluconate | cytosol | 3.1.1.31 | 83684_._12_._peg_._1301 | -
6-Phospho-D-gluconate:NADP+ 2-oxidoreductase (decarboxylating) | NADP + 6-Phospho-D-gluconate => NADPH + CO2 + D-Ribulose5-phosphate | cytosol | 1.1.1.351, 1.1.1.44 | 83684_._12_._peg_._1521 | -
D-Ribulose-5-phosphate 3-epimerase | D-Ribulose5-phosphate <=> D-Xylulose5-phosphate | cytosol | 5.1.3.1 | 83684_._12_._peg_._551 or 83684_._12_._peg_._1456 | -
D-Xylulose 5-phosphate D-glyceraldehyde-3-phosphate-lyase (adding phosphate; acetyl-phosphate-forming) | Phosphate + D-Xylulose5-phosphate => H2O + Glyceraldehyde3-phosphate + Acetylphosphate | cytosol | 4.1.2.22, 4.1.2.9 | 83684_._12_._peg_._555 | -
D-ribose-5-phosphate aldose-ketose-isomerase | D-Ribulose5-phosphate => ribose-5-phosphate | cytosol | 5.3.1.6 | - | -

Subsystem: Pentose phosphate pathway